Transport in Saccharomyces cerevisiae S288C (part 24 of 32)
Subsystem of ecYeast9-basic (HanhanXioyoge/ECOMAP), a genome-scale metabolic model of Saccharomyces cerevisiae S288C. It holds 4399 reactions and 664 genes.
The model file names no subsystems; reactions are grouped by the subsystem or pathway that their identifiers have in BiGG, VMH, KEGG or MetaCyc, so a group may be only a fragment of its pathway.

2863. phosphatidylethanolamine (1-16:0, 2-16:1) transport, vacuolar membrane-ER membrane
   phosphatidylethanolamine (1-16:0, 2-16:1) [vacuolar membrane] -> phosphatidylethanolamine (1-16:0, 2-16:1) [endoplasmic reticulum membrane]

2864. phosphatidylethanolamine (1-16:0, 2-16:1) transport, ER membrane-cell envelope
   phosphatidylethanolamine (1-16:0, 2-16:1) [endoplasmic reticulum membrane] + 0.137339 prot_pool [cytoplasm] -> phosphatidylethanolamine (1-16:0, 2-16:1) [cell envelope]
   Genes: DRS2 [YAL026C]

2865. PE phospholipase B (1-16:0, 2-16:1), cell envelope, EC 3.1.1.5
   H2O [cell envelope] + phosphatidylethanolamine (1-16:0, 2-16:1) [cell envelope] + 0.0187541 prot_pool [cytoplasm] -> H+ [cell envelope] + palmitoleate [cell envelope] + 1-acylglycerophosphoethanolamine (16:0) [cell envelope]
   Genes: PLB2 [YMR006C] or PLB1 [YMR008C]

2866. phosphatidylethanolamine (1-16:0, 2-16:1) transport, ER membrane-cell envelope (reversible)
   phosphatidylethanolamine (1-16:0, 2-16:1) [cell envelope] + 0.137339 prot_pool [cytoplasm] -> phosphatidylethanolamine (1-16:0, 2-16:1) [endoplasmic reticulum membrane]
   Genes: DRS2 [YAL026C]

2867. phosphatidylethanolamine (1-16:0, 2-16:1) [endoplasmic reticulum membrane] SLIME rxn
   phosphatidylethanolamine (1-16:0, 2-16:1) [endoplasmic reticulum membrane] -> 0.689954 phosphatidylethanolamine backbone [endoplasmic reticulum membrane] + 0.256429 C16:0 chain [cytoplasm] + 0.254413 C16:1 chain [cytoplasm]

2868. diglyceride (1-16:1, 2-18:1) transport, cytoplasm-ER membrane (reversible)
   diglyceride (1-16:1, 2-18:1) [endoplasmic reticulum membrane] -> diglyceride (1-16:1, 2-18:1) [cytoplasm]

2869. diglyceride (1-16:1, 2-18:1) transport, cytoplasm-lipid particle
   diglyceride (1-16:1, 2-18:1) [cytoplasm] -> diglyceride (1-16:1, 2-18:1) [lipid particle]

2870. diglyceride (1-16:1, 2-18:1) transport, nucleus-cytoplasm (reversible)
   diglyceride (1-16:1, 2-18:1) [cytoplasm] -> diglyceride (1-16:1, 2-18:1) [nucleus]

2871. diglyceride (1-16:1, 2-18:1) transport, nucleus-cytoplasm
   diglyceride (1-16:1, 2-18:1) [nucleus] -> diglyceride (1-16:1, 2-18:1) [cytoplasm]

2872. diglyceride (1-16:1, 2-18:1) transport, mitochondrial membrane-cytoplasm (reversible)
   diglyceride (1-16:1, 2-18:1) [cytoplasm] -> diglyceride (1-16:1, 2-18:1) [mitochondrial membrane]

2873. diglyceride (1-16:1, 2-18:1) transport, mitochondrial membrane-cytoplasm
   diglyceride (1-16:1, 2-18:1) [mitochondrial membrane] -> diglyceride (1-16:1, 2-18:1) [cytoplasm]

2874. diglyceride (1-16:1, 2-18:1) transport, ER membrane-Golgi membrane
   diglyceride (1-16:1, 2-18:1) [endoplasmic reticulum membrane] -> diglyceride (1-16:1, 2-18:1) [Golgi membrane]

2875. diglyceride (1-16:1, 2-18:1) [endoplasmic reticulum membrane] SLIME rxn
   diglyceride (1-16:1, 2-18:1) [endoplasmic reticulum membrane] -> 0.592944 diglyceride backbone [endoplasmic reticulum membrane] + 0.254413 C16:1 chain [cytoplasm] + 0.282467 C18:1 chain [cytoplasm]

2876. diglyceride (1-16:1, 2-16:1) transport, cytoplasm-ER membrane (reversible)
   diglyceride (1-16:1, 2-16:1) [endoplasmic reticulum membrane] -> diglyceride (1-16:1, 2-16:1) [cytoplasm]

2877. diglyceride (1-16:1, 2-16:1) transport, cytoplasm-ER membrane
   diglyceride (1-16:1, 2-16:1) [cytoplasm] -> diglyceride (1-16:1, 2-16:1) [endoplasmic reticulum membrane]

2878. diglyceride (1-16:1, 2-16:1) transport, ER membrane-Golgi membrane
   diglyceride (1-16:1, 2-16:1) [endoplasmic reticulum membrane] -> diglyceride (1-16:1, 2-16:1) [Golgi membrane]

2879. diglyceride (1-16:1, 2-16:1) [endoplasmic reticulum membrane] SLIME rxn
   diglyceride (1-16:1, 2-16:1) [endoplasmic reticulum membrane] -> 0.56489 diglyceride backbone [endoplasmic reticulum membrane] + 0.508826 C16:1 chain [cytoplasm]

2880. diglyceride (1-16:1, 2-16:1) transport, cytoplasm-lipid particle
   diglyceride (1-16:1, 2-16:1) [cytoplasm] -> diglyceride (1-16:1, 2-16:1) [lipid particle]

2881. DAG lipase (1-16:1, 2-16:1), lipid particle, EC 3.1.1.3
   diglyceride (1-16:1, 2-16:1) [lipid particle] + H2O [lipid particle] + 1.31967 prot_pool [cytoplasm] -> H+ [lipid particle] + palmitoleate [lipid particle] + 1-monoglyceride (16:1) [lipid particle]
   Genes: ATG15 [YCR068W] or TGL3 [YMR313C]

2882. diglyceride (1-16:1, 2-16:1) transport, cytoplasm-lipid particle (reversible)
   diglyceride (1-16:1, 2-16:1) [lipid particle] -> diglyceride (1-16:1, 2-16:1) [cytoplasm]

2883. diglyceride (1-16:1, 2-16:1) transport, nucleus-cytoplasm (reversible)
   diglyceride (1-16:1, 2-16:1) [cytoplasm] -> diglyceride (1-16:1, 2-16:1) [nucleus]

2884. diglyceride (1-16:1, 2-16:1) transport, nucleus-cytoplasm
   diglyceride (1-16:1, 2-16:1) [nucleus] -> diglyceride (1-16:1, 2-16:1) [cytoplasm]

2885. diglyceride (1-16:1, 2-16:1) transport, mitochondrial membrane-cytoplasm (reversible)
   diglyceride (1-16:1, 2-16:1) [cytoplasm] -> diglyceride (1-16:1, 2-16:1) [mitochondrial membrane]

2886. diglyceride (1-16:1, 2-16:1) transport, mitochondrial membrane-cytoplasm
   diglyceride (1-16:1, 2-16:1) [mitochondrial membrane] -> diglyceride (1-16:1, 2-16:1) [cytoplasm]

2887. diglyceride (1-16:0, 2-16:1) transport, cytoplasm-ER membrane (reversible)
   diglyceride (1-16:0, 2-16:1) [endoplasmic reticulum membrane] -> diglyceride (1-16:0, 2-16:1) [cytoplasm]

2888. diglyceride (1-16:0, 2-16:1) transport, cytoplasm-lipid particle
   diglyceride (1-16:0, 2-16:1) [cytoplasm] -> diglyceride (1-16:0, 2-16:1) [lipid particle]

2889. diglyceride (1-16:0, 2-16:1) transport, nucleus-cytoplasm (reversible)
   diglyceride (1-16:0, 2-16:1) [cytoplasm] -> diglyceride (1-16:0, 2-16:1) [nucleus]

2890. diglyceride (1-16:0, 2-16:1) transport, nucleus-cytoplasm
   diglyceride (1-16:0, 2-16:1) [nucleus] -> diglyceride (1-16:0, 2-16:1) [cytoplasm]

2891. diglyceride (1-16:0, 2-16:1) transport, mitochondrial membrane-cytoplasm (reversible)
   diglyceride (1-16:0, 2-16:1) [cytoplasm] -> diglyceride (1-16:0, 2-16:1) [mitochondrial membrane]

2892. diglyceride (1-16:0, 2-16:1) transport, mitochondrial membrane-cytoplasm
   diglyceride (1-16:0, 2-16:1) [mitochondrial membrane] -> diglyceride (1-16:0, 2-16:1) [cytoplasm]

2893. diglyceride (1-16:0, 2-16:1) transport, ER membrane-Golgi membrane
   diglyceride (1-16:0, 2-16:1) [endoplasmic reticulum membrane] -> diglyceride (1-16:0, 2-16:1) [Golgi membrane]

2894. diglyceride (1-16:0, 2-16:1) [endoplasmic reticulum membrane] SLIME rxn
   diglyceride (1-16:0, 2-16:1) [endoplasmic reticulum membrane] -> 0.568922 diglyceride backbone [endoplasmic reticulum membrane] + 0.256429 C16:0 chain [cytoplasm] + 0.254413 C16:1 chain [cytoplasm]

2895. phosphatidate (1-16:1, 2-18:1) transport, ER membrane-Golgi membrane (reversible)
   phosphatidate (1-16:1, 2-18:1) [Golgi membrane] -> phosphatidate (1-16:1, 2-18:1) [endoplasmic reticulum membrane]

2896. PS synthase (1-16:1, 2-18:1), ER membrane, EC 2.7.8.8
   CDP-diacylglycerol (1-16:1, 2-18:1) [endoplasmic reticulum membrane] + L-serine [endoplasmic reticulum membrane] + 0.0263291 prot_pool [cytoplasm] -> 2 H+ [endoplasmic reticulum membrane] + CMP [endoplasmic reticulum membrane] + phosphatidyl-L-serine (1-16:1, 2-18:1) [endoplasmic reticulum membrane]
   Genes: CHO1 [YER026C]

2897. phosphatidyl-L-serine (1-16:1, 2-18:1) transport, ER membrane-mitochondrial membrane
   phosphatidyl-L-serine (1-16:1, 2-18:1) [endoplasmic reticulum membrane] -> phosphatidyl-L-serine (1-16:1, 2-18:1) [mitochondrial membrane]

2898. PS decarboxylase (1-16:1, 2-18:1), mitochondrial membrane, EC 4.1.1.65
   phosphatidyl-L-serine (1-16:1, 2-18:1) [mitochondrial membrane] + 0.042875 prot_pool [cytoplasm] -> CO2 [mitochondrial membrane] + phosphatidylethanolamine (1-16:1, 2-18:1) [mitochondrial membrane]
   Genes: PSD1 [YNL169C]

2899. phosphatidyl-L-serine (1-16:1, 2-18:1) transport, ER membrane-mitochondrial membrane (reversible)
   phosphatidyl-L-serine (1-16:1, 2-18:1) [mitochondrial membrane] -> phosphatidyl-L-serine (1-16:1, 2-18:1) [endoplasmic reticulum membrane]

2900. phosphatidyl-L-serine (1-16:1, 2-18:1) transport, ER membrane-Golgi membrane
   phosphatidyl-L-serine (1-16:1, 2-18:1) [endoplasmic reticulum membrane] + 0.116308 prot_pool [cytoplasm] -> phosphatidyl-L-serine (1-16:1, 2-18:1) [Golgi membrane]
   Genes: NEO1 [YIL048W] or DNF3 [YMR162C]

2901. PS decarboxylase (1-16:1, 2-18:1), Golgi membrane, EC 4.1.1.65
   phosphatidyl-L-serine (1-16:1, 2-18:1) [Golgi membrane] + 0.0985341 prot_pool [cytoplasm] -> CO2 [Golgi membrane] + phosphatidylethanolamine (1-16:1, 2-18:1) [Golgi membrane]
   Genes: PSD2 [YGR170W]

2902. phosphatidyl-L-serine (1-16:1, 2-18:1) transport, ER membrane-Golgi membrane (reversible)
   phosphatidyl-L-serine (1-16:1, 2-18:1) [Golgi membrane] + 0.116308 prot_pool [cytoplasm] -> phosphatidyl-L-serine (1-16:1, 2-18:1) [endoplasmic reticulum membrane]
   Genes: NEO1 [YIL048W] or DNF3 [YMR162C]

2903. phosphatidyl-L-serine (1-16:1, 2-18:1) transport, ER membrane-vacuolar membrane
   phosphatidyl-L-serine (1-16:1, 2-18:1) [endoplasmic reticulum membrane] -> phosphatidyl-L-serine (1-16:1, 2-18:1) [vacuolar membrane]

2904. PS decarboxylase (1-16:1, 2-18:1), vacuolar membrane, EC 4.1.1.65
   phosphatidyl-L-serine (1-16:1, 2-18:1) [vacuolar membrane] + 0.0985341 prot_pool [cytoplasm] -> CO2 [vacuolar membrane] + phosphatidylethanolamine (1-16:1, 2-18:1) [vacuolar membrane]
   Genes: PSD2 [YGR170W]

2905. phosphatidyl-L-serine (1-16:1, 2-18:1) transport, ER membrane-vacuolar membrane (reversible)
   phosphatidyl-L-serine (1-16:1, 2-18:1) [vacuolar membrane] -> phosphatidyl-L-serine (1-16:1, 2-18:1) [endoplasmic reticulum membrane]

2906. phosphatidyl-L-serine (1-16:1, 2-18:1) transport, ER membrane-cell envelope
   phosphatidyl-L-serine (1-16:1, 2-18:1) [endoplasmic reticulum membrane] + 0.116308 prot_pool [cytoplasm] -> phosphatidyl-L-serine (1-16:1, 2-18:1) [cell envelope]
   Genes: NEO1 [YIL048W]

2907. PS phospholipase B (1-16:1, 2-18:1), cell envelope, EC 3.1.1.5
   H2O [cell envelope] + phosphatidyl-L-serine (1-16:1, 2-18:1) [cell envelope] + 0.0196465 prot_pool [cytoplasm] -> H+ [cell envelope] + oleate [cell envelope] + 1-acylglycerophosphoserine (16:1) [cell envelope]
   Genes: PLB2 [YMR006C] or PLB3 [YOL011W]

2908. LPS phospholipase B (16:1), cell envelope, EC 3.1.1.5
   H2O [cell envelope] + 1-acylglycerophosphoserine (16:1) [cell envelope] + 0.0196465 prot_pool [cytoplasm] -> H+ [cell envelope] + palmitoleate [cell envelope] + sn-glycero-3-phosphoserine [cell envelope]
   Genes: PLB2 [YMR006C] or PLB3 [YOL011W]

2909. phosphatidyl-L-serine (1-16:1, 2-18:1) transport, ER membrane-cell envelope (reversible)
   phosphatidyl-L-serine (1-16:1, 2-18:1) [cell envelope] + 0.116308 prot_pool [cytoplasm] -> phosphatidyl-L-serine (1-16:1, 2-18:1) [endoplasmic reticulum membrane]
   Genes: NEO1 [YIL048W]

2910. phosphatidyl-L-serine (1-16:1, 2-18:1) [endoplasmic reticulum membrane] SLIME rxn
   phosphatidyl-L-serine (1-16:1, 2-18:1) [endoplasmic reticulum membrane] -> 0.760002 phosphatidyl-L-serine backbone [endoplasmic reticulum membrane] + 0.254413 C16:1 chain [cytoplasm] + 0.282467 C18:1 chain [cytoplasm]

2911. PI synthase (1-16:1, 2-18:1), ER membrane, EC 2.7.8.11
   CDP-diacylglycerol (1-16:1, 2-18:1) [endoplasmic reticulum membrane] + myo-inositol [endoplasmic reticulum membrane] + 15.2108 prot_pool [cytoplasm] -> 2 H+ [endoplasmic reticulum membrane] + CMP [endoplasmic reticulum membrane] + 1-phosphatidyl-1D-myo-inositol (1-16:1, 2-18:1) [endoplasmic reticulum membrane]
   Genes: PIS1 [YPR113W]

2912. 1-phosphatidyl-1D-myo-inositol (1-16:1, 2-18:1) transport, cytoplasm-ER membrane (reversible)
   1-phosphatidyl-1D-myo-inositol (1-16:1, 2-18:1) [endoplasmic reticulum membrane] -> 1-phosphatidyl-1D-myo-inositol (1-16:1, 2-18:1) [cytoplasm]

2913. 1-phosphatidyl-1D-myo-inositol (1-16:1, 2-18:1) transport, cytoplasm-ER membrane
   1-phosphatidyl-1D-myo-inositol (1-16:1, 2-18:1) [cytoplasm] -> 1-phosphatidyl-1D-myo-inositol (1-16:1, 2-18:1) [endoplasmic reticulum membrane]

2914. 1-phosphatidyl-1D-myo-inositol (1-16:1, 2-18:1) transport, ER membrane-Golgi membrane
   1-phosphatidyl-1D-myo-inositol (1-16:1, 2-18:1) [endoplasmic reticulum membrane] -> 1-phosphatidyl-1D-myo-inositol (1-16:1, 2-18:1) [Golgi membrane]

2915. phosphatidylinositol 4-kinase (1-16:1, 2-18:1), Golgi membrane, EC 2.7.1.67
   H+ [Golgi membrane] + ATP [Golgi membrane] + 1-phosphatidyl-1D-myo-inositol (1-16:1, 2-18:1) [Golgi membrane] + 14.2333 prot_pool [cytoplasm] -> ADP [Golgi membrane] + 1-phosphatidyl-1D-myo-inositol 4-phosphate (1-16:1, 2-18:1) [Golgi membrane]
   Genes: FRQ1 [YDR373W] and PIK1 [YNL267W]

2916. PI 4-P phosphatase (1-16:1, 2-18:1), Golgi membrane, EC 3.1.3.-
   H2O [Golgi membrane] + 1-phosphatidyl-1D-myo-inositol 4-phosphate (1-16:1, 2-18:1) [Golgi membrane] + 0.0237178 prot_pool [cytoplasm] -> phosphate [Golgi membrane] + 2 H+ [Golgi membrane] + 1-phosphatidyl-1D-myo-inositol (1-16:1, 2-18:1) [Golgi membrane]
   Genes: SAC1 [YKL212W]

2917. inositolphosphotransferase (PI (1-16:1, 2-18:1) MIPC-D (C24)), EC 2.-.-.-
   mannosylinositol phosphorylceramide D (C24) [Golgi] + 1-phosphatidyl-1D-myo-inositol (1-16:1, 2-18:1) [Golgi membrane] + 0.905664 prot_pool [cytoplasm] -> inositol phosphomannosylinositol phosphoceramide D (C24) [Golgi] + diglyceride (1-16:1, 2-18:1) [Golgi membrane]
   Genes: IPT1 [YDR072C]

2918. inositolphosphotransferase (PI (1-16:1, 2-18:1) MIPC-D (C26)), EC 2.-.-.-
   mannosylinositol phosphorylceramide D (C26) [Golgi] + 1-phosphatidyl-1D-myo-inositol (1-16:1, 2-18:1) [Golgi membrane] + 0.905664 prot_pool [cytoplasm] -> inositol phosphomannosylinositol phosphoceramide D (C26) [Golgi] + diglyceride (1-16:1, 2-18:1) [Golgi membrane]
   Genes: IPT1 [YDR072C]

2919. IPC synthase (PI (1-16:1, 2-18:1) ceramide-4 (C24)), EC 2.-.-.-
   ceramide-4 (C24) [Golgi] + 1-phosphatidyl-1D-myo-inositol (1-16:1, 2-18:1) [Golgi membrane] + 4.10975 prot_pool [cytoplasm] -> inositol-P-ceramide D (C24) [Golgi] + diglyceride (1-16:1, 2-18:1) [Golgi membrane]
   Genes: KEI1 [YDR367W] and AUR1 [YKL004W]

2920. IPC synthase (PI (1-16:1, 2-18:1) ceramide-4 (C26)), EC 2.-.-.-
   ceramide-4 (C26) [Golgi] + 1-phosphatidyl-1D-myo-inositol (1-16:1, 2-18:1) [Golgi membrane] + 4.10975 prot_pool [cytoplasm] -> inositol-P-ceramide D (C26) [Golgi] + diglyceride (1-16:1, 2-18:1) [Golgi membrane]
   Genes: KEI1 [YDR367W] and AUR1 [YKL004W]

2921. 1-phosphatidyl-1D-myo-inositol (1-16:1, 2-18:1) transport, ER membrane-Golgi membrane (reversible)
   1-phosphatidyl-1D-myo-inositol (1-16:1, 2-18:1) [Golgi membrane] -> 1-phosphatidyl-1D-myo-inositol (1-16:1, 2-18:1) [endoplasmic reticulum membrane]

2922. 1-phosphatidyl-1D-myo-inositol (1-16:1, 2-18:1) transport, ER membrane-vacuolar membrane
   1-phosphatidyl-1D-myo-inositol (1-16:1, 2-18:1) [endoplasmic reticulum membrane] -> 1-phosphatidyl-1D-myo-inositol (1-16:1, 2-18:1) [vacuolar membrane]

2923. phosphatidylinositol 4-kinase (1-16:1, 2-18:1), vacuolar membrane, EC 2.7.1.67
   H+ [vacuolar membrane] + ATP [vacuolar membrane] + 1-phosphatidyl-1D-myo-inositol (1-16:1, 2-18:1) [vacuolar membrane] + 7.04142 prot_pool [cytoplasm] -> ADP [vacuolar membrane] + 1-phosphatidyl-1D-myo-inositol 4-phosphate (1-16:1, 2-18:1) [vacuolar membrane]
   Genes: LSB6 [YJL100W]

2924. phosphatidylinositol 3-kinase (1-16:1, 2-18:1), vacuolar membrane, EC 2.7.1.137, 2.7.11.1
   H+ [vacuolar membrane] + ATP [vacuolar membrane] + 1-phosphatidyl-1D-myo-inositol (1-16:1, 2-18:1) [vacuolar membrane] + 464050 prot_pool [cytoplasm] -> ADP [vacuolar membrane] + 1-phosphatidyl-1D-myo-inositol 3-phosphate (1-16:1, 2-18:1) [vacuolar membrane]
   Genes: (VPS15 [YBR097W] and VPS34 [YLR240W]) or (VPS15 [YBR097W] and VPS34 [YLR240W] and VPS30 [YPL120W] and VPS38 [YLR360W]) or (VPS15 [YBR097W] and VPS34 [YLR240W] and ATG14 [YBR128C] and VPS30 [YPL120W] and ATG38 [YLR211C])

2925. PI 3-P 5-kinase (1-16:1, 2-18:1), vacuolar membrane, EC 2.7.1.150
   H+ [vacuolar membrane] + ATP [vacuolar membrane] + 1-phosphatidyl-1D-myo-inositol 3-phosphate (1-16:1, 2-18:1) [vacuolar membrane] + 0.308214 prot_pool [cytoplasm] -> ADP [vacuolar membrane] + 1-phosphatidyl-1D-myo-inositol 3,5-bisphosphate (1-16:1, 2-18:1) [vacuolar membrane]
   Genes: FAB1 [YFR019W]

2926. PI 3,5-P2 phosphatase (1-16:1, 2-18:1), vacuolar membrane, EC 3.1.3.-
   H2O [vacuolar membrane] + 1-phosphatidyl-1D-myo-inositol 3,5-bisphosphate (1-16:1, 2-18:1) [vacuolar membrane] + 0.214146 prot_pool [cytoplasm] -> phosphate [vacuolar membrane] + 2 H+ [vacuolar membrane] + 1-phosphatidyl-1D-myo-inositol 3-phosphate (1-16:1, 2-18:1) [vacuolar membrane]
   Genes: FAB1 [YFR019W] and FIG4 [YNL325C] and ATG18 [YFR021W] and VAC7 [YNL054W] and VAC14 [YLR386W]

2927. 1-phosphatidyl-1D-myo-inositol 3-phosphate (1-16:1, 2-18:1) transport, vacuolar membrane-ER membrane
   1-phosphatidyl-1D-myo-inositol 3-phosphate (1-16:1, 2-18:1) [vacuolar membrane] -> 1-phosphatidyl-1D-myo-inositol 3-phosphate (1-16:1, 2-18:1) [endoplasmic reticulum membrane]

2928. PI 3-P phosphatase (1-16:1, 2-18:1), ER membrane, EC 3.1.3.-
   H2O [endoplasmic reticulum membrane] + 1-phosphatidyl-1D-myo-inositol 3-phosphate (1-16:1, 2-18:1) [endoplasmic reticulum membrane] + 0.0237178 prot_pool [cytoplasm] -> 2 H+ [endoplasmic reticulum membrane] + phosphate [endoplasmic reticulum membrane] + 1-phosphatidyl-1D-myo-inositol (1-16:1, 2-18:1) [endoplasmic reticulum membrane]
   Genes: SAC1 [YKL212W]

2929. 1-phosphatidyl-1D-myo-inositol (1-16:1, 2-18:1) transport, ER membrane-cell envelope
   1-phosphatidyl-1D-myo-inositol (1-16:1, 2-18:1) [endoplasmic reticulum membrane] -> 1-phosphatidyl-1D-myo-inositol (1-16:1, 2-18:1) [cell envelope]

2930. phosphatidylinositol 4-kinase (1-16:1, 2-18:1), cell envelope, EC 2.7.1.67
   H+ [cell envelope] + ATP [cell envelope] + 1-phosphatidyl-1D-myo-inositol (1-16:1, 2-18:1) [cell envelope] + 7.04142 prot_pool [cytoplasm] -> ADP [cell envelope] + 1-phosphatidyl-1D-myo-inositol 4-phosphate (1-16:1, 2-18:1) [cell envelope]
   Genes: LSB6 [YJL100W] or STT4 [YLR305C]

2931. PI 4-P 5-kinase (1-16:1, 2-18:1), cell envelope, EC 2.7.1.68
   H+ [cell envelope] + ATP [cell envelope] + 1-phosphatidyl-1D-myo-inositol 4-phosphate (1-16:1, 2-18:1) [cell envelope] + 13.8672 prot_pool [cytoplasm] -> ADP [cell envelope] + 1-phosphatidyl-1D-myo-inositol 4,5-bisphosphate (1-16:1, 2-18:1) [cell envelope]
   Genes: MSS4 [YDR208W]

2932. PI 4,5-P2 phosphatase (1-16:1, 2-18:1), cell envelope, EC 3.1.3.-, 3.1.3.36
   1-phosphatidyl-1D-myo-inositol 4,5-bisphosphate (1-16:1, 2-18:1) [cell envelope] + H2O [cell envelope] + 2.73813 prot_pool [cytoplasm] -> 2 H+ [cell envelope] + 1-phosphatidyl-1D-myo-inositol 4-phosphate (1-16:1, 2-18:1) [cell envelope] + phosphate [cell envelope]
   Genes: INP51 [YIL002C] or INP52 [YNL106C] or INP53 [YOR109W]

2933. PI 4-P phosphatase (1-16:1, 2-18:1), cell envelope, EC 3.1.3.-, 3.1.3.36
   1-phosphatidyl-1D-myo-inositol 4-phosphate (1-16:1, 2-18:1) [cell envelope] + H2O [cell envelope] + 3.14588 prot_pool [cytoplasm] -> 2 H+ [cell envelope] + 1-phosphatidyl-1D-myo-inositol (1-16:1, 2-18:1) [cell envelope] + phosphate [cell envelope]
   Genes: INP52 [YNL106C] or INP53 [YOR109W]

2934. PI phospholipase B (1-16:1, 2-18:1), cell envelope, EC 3.1.1.5
   1-phosphatidyl-1D-myo-inositol (1-16:1, 2-18:1) [cell envelope] + H2O [cell envelope] + 0.0196465 prot_pool [cytoplasm] -> H+ [cell envelope] + oleate [cell envelope] + 1-acylglycerophosphoinositol (16:1) [cell envelope]
   Genes: PLB3 [YOL011W]

2935. LPI phospholipase B (16:1), cell envelope, EC 3.1.1.5
   H2O [cell envelope] + 1-acylglycerophosphoinositol (16:1) [cell envelope] + 0.0196465 prot_pool [cytoplasm] -> 2 H+ [cell envelope] + palmitoleate [cell envelope] + 1-(sn-glycero-3-phospho)-1D-myo-inositol [cell envelope]
   Genes: PLB3 [YOL011W]

2936. 1-phosphatidyl-1D-myo-inositol (1-16:1, 2-18:1) transport, ER membrane-cell envelope (reversible)
   1-phosphatidyl-1D-myo-inositol (1-16:1, 2-18:1) [cell envelope] -> 1-phosphatidyl-1D-myo-inositol (1-16:1, 2-18:1) [endoplasmic reticulum membrane]

2937. 1-phosphatidyl-1D-myo-inositol (1-16:1, 2-18:1) transport, ER membrane-nucleus
   1-phosphatidyl-1D-myo-inositol (1-16:1, 2-18:1) [endoplasmic reticulum membrane] -> 1-phosphatidyl-1D-myo-inositol (1-16:1, 2-18:1) [nucleus]

2938. phosphatidylinositol 4-kinase (1-16:1, 2-18:1), nucleus, EC 2.7.1.67
   ATP [nucleus] + H+ [nucleus] + 1-phosphatidyl-1D-myo-inositol (1-16:1, 2-18:1) [nucleus] + 12.026 prot_pool [cytoplasm] -> ADP [nucleus] + 1-phosphatidyl-1D-myo-inositol 4-phosphate (1-16:1, 2-18:1) [nucleus]
   Genes: PIK1 [YNL267W]

2939. PI 4-P 5-kinase (1-16:1, 2-18:1), nucleus, EC 2.7.1.68
   ATP [nucleus] + H+ [nucleus] + 1-phosphatidyl-1D-myo-inositol 4-phosphate (1-16:1, 2-18:1) [nucleus] + 13.8672 prot_pool [cytoplasm] -> ADP [nucleus] + 1-phosphatidyl-1D-myo-inositol 4,5-bisphosphate (1-16:1, 2-18:1) [nucleus]
   Genes: MSS4 [YDR208W]

2940. PI 4,5-P2 phospholipase C (1-16:1, 2-18:1), nucleus, EC 3.1.4.11
   H2O [nucleus] + 1-phosphatidyl-1D-myo-inositol 4,5-bisphosphate (1-16:1, 2-18:1) [nucleus] + 0.0321987 prot_pool [cytoplasm] -> 1D-myo-inositol 1,4,5-trisphosphate [nucleus] + 6 H+ [nucleus] + diglyceride (1-16:1, 2-18:1) [nucleus]
   Genes: PLC1 [YPL268W]

2941. 1-phosphatidyl-1D-myo-inositol 4,5-bisphosphate (1-16:1, 2-18:1) transport, nucleus-cytoplasm
   1-phosphatidyl-1D-myo-inositol 4,5-bisphosphate (1-16:1, 2-18:1) [nucleus] -> 1-phosphatidyl-1D-myo-inositol 4,5-bisphosphate (1-16:1, 2-18:1) [cytoplasm]

2942. 1-phosphatidyl-1D-myo-inositol 4,5-bisphosphate (1-16:1, 2-18:1) transport, cell envelope-cytoplasm (reversible)
   1-phosphatidyl-1D-myo-inositol 4,5-bisphosphate (1-16:1, 2-18:1) [cytoplasm] -> 1-phosphatidyl-1D-myo-inositol 4,5-bisphosphate (1-16:1, 2-18:1) [cell envelope]

2943. 1-phosphatidyl-1D-myo-inositol 4,5-bisphosphate (1-16:1, 2-18:1) transport, cell envelope-cytoplasm
   1-phosphatidyl-1D-myo-inositol 4,5-bisphosphate (1-16:1, 2-18:1) [cell envelope] -> 1-phosphatidyl-1D-myo-inositol 4,5-bisphosphate (1-16:1, 2-18:1) [cytoplasm]

2944. 1-phosphatidyl-1D-myo-inositol 4,5-bisphosphate (1-16:1, 2-18:1) transport, nucleus-cytoplasm (reversible)
   1-phosphatidyl-1D-myo-inositol 4,5-bisphosphate (1-16:1, 2-18:1) [cytoplasm] -> 1-phosphatidyl-1D-myo-inositol 4,5-bisphosphate (1-16:1, 2-18:1) [nucleus]

2945. 1-phosphatidyl-1D-myo-inositol 4,5-bisphosphate (1-16:1, 2-18:1) transport, cell envelope-ER membrane
   1-phosphatidyl-1D-myo-inositol 4,5-bisphosphate (1-16:1, 2-18:1) [cell envelope] -> 1-phosphatidyl-1D-myo-inositol 4,5-bisphosphate (1-16:1, 2-18:1) [endoplasmic reticulum membrane]

2946. PI 4,5-P2 phosphatase (1-16:1, 2-18:1), ER membrane, EC 3.1.3.36
   H2O [endoplasmic reticulum membrane] + 1-phosphatidyl-1D-myo-inositol 4,5-bisphosphate (1-16:1, 2-18:1) [endoplasmic reticulum membrane] + 1.10604 prot_pool [cytoplasm] -> 2 H+ [endoplasmic reticulum membrane] + phosphate [endoplasmic reticulum membrane] + 1-phosphatidyl-1D-myo-inositol 4-phosphate (1-16:1, 2-18:1) [endoplasmic reticulum membrane]
   Genes: INP54 [YOL065C]

2947. PI 4-P phosphatase (1-16:1, 2-18:1), ER membrane, EC 3.1.3.-
   H2O [endoplasmic reticulum membrane] + 1-phosphatidyl-1D-myo-inositol 4-phosphate (1-16:1, 2-18:1) [endoplasmic reticulum membrane] + 0.0237178 prot_pool [cytoplasm] -> 2 H+ [endoplasmic reticulum membrane] + phosphate [endoplasmic reticulum membrane] + 1-phosphatidyl-1D-myo-inositol (1-16:1, 2-18:1) [endoplasmic reticulum membrane]
   Genes: SAC1 [YKL212W]

2948. 1-phosphatidyl-1D-myo-inositol 4-phosphate (1-16:1, 2-18:1) transport, cell envelope-ER membrane (reversible)
   1-phosphatidyl-1D-myo-inositol 4-phosphate (1-16:1, 2-18:1) [endoplasmic reticulum membrane] -> 1-phosphatidyl-1D-myo-inositol 4-phosphate (1-16:1, 2-18:1) [cell envelope]

2949. 1-phosphatidyl-1D-myo-inositol 4-phosphate (1-16:1, 2-18:1) transport, cell envelope-cytoplasm
   1-phosphatidyl-1D-myo-inositol 4-phosphate (1-16:1, 2-18:1) [cell envelope] -> 1-phosphatidyl-1D-myo-inositol 4-phosphate (1-16:1, 2-18:1) [cytoplasm]

2950. 1-phosphatidyl-1D-myo-inositol 4-phosphate (1-16:1, 2-18:1) transport, cell envelope-cytoplasm (reversible)
   1-phosphatidyl-1D-myo-inositol 4-phosphate (1-16:1, 2-18:1) [cytoplasm] -> 1-phosphatidyl-1D-myo-inositol 4-phosphate (1-16:1, 2-18:1) [cell envelope]

2951. 1-phosphatidyl-1D-myo-inositol 4-phosphate (1-16:1, 2-18:1) transport, cell envelope-ER membrane
   1-phosphatidyl-1D-myo-inositol 4-phosphate (1-16:1, 2-18:1) [cell envelope] -> 1-phosphatidyl-1D-myo-inositol 4-phosphate (1-16:1, 2-18:1) [endoplasmic reticulum membrane]

2952. 1-phosphatidyl-1D-myo-inositol 4,5-bisphosphate (1-16:1, 2-18:1) transport, cell envelope-ER membrane (reversible)
   1-phosphatidyl-1D-myo-inositol 4,5-bisphosphate (1-16:1, 2-18:1) [endoplasmic reticulum membrane] -> 1-phosphatidyl-1D-myo-inositol 4,5-bisphosphate (1-16:1, 2-18:1) [cell envelope]

2953. 1-phosphatidyl-1D-myo-inositol (1-16:1, 2-18:1) transport, ER membrane-nucleus (reversible)
   1-phosphatidyl-1D-myo-inositol (1-16:1, 2-18:1) [nucleus] -> 1-phosphatidyl-1D-myo-inositol (1-16:1, 2-18:1) [endoplasmic reticulum membrane]

2954. 1-phosphatidyl-1D-myo-inositol 3-phosphate (1-16:1, 2-18:1) transport, vacuolar membrane-ER membrane (reversible)
   1-phosphatidyl-1D-myo-inositol 3-phosphate (1-16:1, 2-18:1) [endoplasmic reticulum membrane] -> 1-phosphatidyl-1D-myo-inositol 3-phosphate (1-16:1, 2-18:1) [vacuolar membrane]

2955. 1-phosphatidyl-1D-myo-inositol 3-phosphate (1-16:1, 2-18:1) transport, vacuolar membrane-Golgi membrane
   1-phosphatidyl-1D-myo-inositol 3-phosphate (1-16:1, 2-18:1) [vacuolar membrane] -> 1-phosphatidyl-1D-myo-inositol 3-phosphate (1-16:1, 2-18:1) [Golgi membrane]

2956. PI 3-P phosphatase (1-16:1, 2-18:1), Golgi membrane, EC 3.1.3.-
   H2O [Golgi membrane] + 1-phosphatidyl-1D-myo-inositol 3-phosphate (1-16:1, 2-18:1) [Golgi membrane] + 0.0237178 prot_pool [cytoplasm] -> phosphate [Golgi membrane] + 2 H+ [Golgi membrane] + 1-phosphatidyl-1D-myo-inositol (1-16:1, 2-18:1) [Golgi membrane]
   Genes: SAC1 [YKL212W]

2957. 1-phosphatidyl-1D-myo-inositol 3-phosphate (1-16:1, 2-18:1) transport, vacuolar membrane-Golgi membrane (reversible)
   1-phosphatidyl-1D-myo-inositol 3-phosphate (1-16:1, 2-18:1) [Golgi membrane] -> 1-phosphatidyl-1D-myo-inositol 3-phosphate (1-16:1, 2-18:1) [vacuolar membrane]

2958. 1-phosphatidyl-1D-myo-inositol 3,5-bisphosphate (1-16:1, 2-18:1) transport, vacuolar membrane-cytoplasm
   1-phosphatidyl-1D-myo-inositol 3,5-bisphosphate (1-16:1, 2-18:1) [vacuolar membrane] -> 1-phosphatidyl-1D-myo-inositol 3,5-bisphosphate (1-16:1, 2-18:1) [cytoplasm]

2959. 1-phosphatidyl-1D-myo-inositol 3,5-bisphosphate (1-16:1, 2-18:1) transport, vacuolar membrane-cytoplasm (reversible)
   1-phosphatidyl-1D-myo-inositol 3,5-bisphosphate (1-16:1, 2-18:1) [cytoplasm] -> 1-phosphatidyl-1D-myo-inositol 3,5-bisphosphate (1-16:1, 2-18:1) [vacuolar membrane]

2960. 1-phosphatidyl-1D-myo-inositol 3,5-bisphosphate (1-16:1, 2-18:1) transport, vacuolar membrane-cell envelope
   1-phosphatidyl-1D-myo-inositol 3,5-bisphosphate (1-16:1, 2-18:1) [vacuolar membrane] -> 1-phosphatidyl-1D-myo-inositol 3,5-bisphosphate (1-16:1, 2-18:1) [cell envelope]

2961. PI 3,5-P2 phosphatase (1-16:1, 2-18:1), cell envelope, EC 3.1.3.-, 3.1.3.36
   H2O [cell envelope] + 1-phosphatidyl-1D-myo-inositol 3,5-bisphosphate (1-16:1, 2-18:1) [cell envelope] + 3.14588 prot_pool [cytoplasm] -> 2 H+ [cell envelope] + phosphate [cell envelope] + 1-phosphatidyl-1D-myo-inositol 3-phosphate (1-16:1, 2-18:1) [cell envelope]
   Genes: INP52 [YNL106C] or INP53 [YOR109W]

2962. PI 3-P phosphatase (1-16:1, 2-18:1), cell envelope, EC 3.1.3.-, 3.1.3.36
   H2O [cell envelope] + 1-phosphatidyl-1D-myo-inositol 3-phosphate (1-16:1, 2-18:1) [cell envelope] + 3.14588 prot_pool [cytoplasm] -> 2 H+ [cell envelope] + 1-phosphatidyl-1D-myo-inositol (1-16:1, 2-18:1) [cell envelope] + phosphate [cell envelope]
   Genes: INP52 [YNL106C] or INP53 [YOR109W]

2963. 1-phosphatidyl-1D-myo-inositol 3,5-bisphosphate (1-16:1, 2-18:1) transport, vacuolar membrane-cell envelope (reversible)
   1-phosphatidyl-1D-myo-inositol 3,5-bisphosphate (1-16:1, 2-18:1) [cell envelope] -> 1-phosphatidyl-1D-myo-inositol 3,5-bisphosphate (1-16:1, 2-18:1) [vacuolar membrane]

2964. 1-phosphatidyl-1D-myo-inositol (1-16:1, 2-18:1) transport, ER membrane-vacuolar membrane (reversible)
   1-phosphatidyl-1D-myo-inositol (1-16:1, 2-18:1) [vacuolar membrane] -> 1-phosphatidyl-1D-myo-inositol (1-16:1, 2-18:1) [endoplasmic reticulum membrane]

2965. phosphatidylglycerolphosphate synthase (1-16:1, 2-18:1), mitochondrial membrane, EC 2.7.8.5
   CDP-diacylglycerol (1-16:1, 2-18:1) [mitochondrial membrane] + glycerol 3-phosphate [mitochondrial membrane] + 7.04772 prot_pool [cytoplasm] -> CMP [mitochondrial membrane] + 3-(3-sn-phosphatidyl)-sn-glycerol 1-phosphate (1-16:1, 2-18:1) [mitochondrial membrane]
   Genes: PGS1 [YCL004W]

2966. PGP phosphatase (1-16:1, 2-18:1), mitochondrial membrane, EC 3.1.3.27
   3-(3-sn-phosphatidyl)-sn-glycerol 1-phosphate (1-16:1, 2-18:1) [mitochondrial membrane] + H2O [mitochondrial membrane] + 0.242419 prot_pool [cytoplasm] -> 2 H+ [mitochondrial membrane] + phosphate [mitochondrial membrane] + phosphatidylglycerol (1-16:1, 2-18:1) [mitochondrial membrane]
   Genes: GEP4 [YHR100C]

2967. CL synthase (1-16:0, 2-16:1, 3-16:1, 4-18:1), mitochondrial membrane, EC 2.7.8.41
   CDP-diacylglycerol (1-16:0, 2-16:1) [mitochondrial membrane] + phosphatidylglycerol (1-16:1, 2-18:1) [mitochondrial membrane] + 4334.52 prot_pool [cytoplasm] -> 2 H+ [mitochondrial membrane] + CMP [mitochondrial membrane] + cardiolipin (1-16:0, 2-16:1, 3-16:1, 4-18:1) [mitochondrial membrane]
   Genes: CRD1 [YDL142C]

2968. CL synthase (1-16:1, 2-16:1, 3-16:1, 4-18:1), mitochondrial membrane, EC 2.7.8.41
   CDP-diacylglycerol (1-16:1, 2-16:1) [mitochondrial membrane] + phosphatidylglycerol (1-16:1, 2-18:1) [mitochondrial membrane] + 4334.52 prot_pool [cytoplasm] -> 2 H+ [mitochondrial membrane] + CMP [mitochondrial membrane] + cardiolipin (1-16:1, 2-16:1, 3-16:1, 4-18:1) [mitochondrial membrane]
   Genes: CRD1 [YDL142C]

2969. CL synthase (1-18:0, 2-16:1, 3-16:1, 4-18:1), mitochondrial membrane, EC 2.7.8.41
   CDP-diacylglycerol (1-18:0, 2-16:1) [mitochondrial membrane] + phosphatidylglycerol (1-16:1, 2-18:1) [mitochondrial membrane] + 4334.52 prot_pool [cytoplasm] -> 2 H+ [mitochondrial membrane] + CMP [mitochondrial membrane] + cardiolipin (1-18:0, 2-16:1, 3-16:1, 4-18:1) [mitochondrial membrane]
   Genes: CRD1 [YDL142C]

2970. CL synthase (1-18:1, 2-16:1, 3-16:1, 4-18:1), mitochondrial membrane, EC 2.7.8.41
   CDP-diacylglycerol (1-18:1, 2-16:1) [mitochondrial membrane] + phosphatidylglycerol (1-16:1, 2-18:1) [mitochondrial membrane] + 4334.52 prot_pool [cytoplasm] -> 2 H+ [mitochondrial membrane] + CMP [mitochondrial membrane] + cardiolipin (1-18:1, 2-16:1, 3-16:1, 4-18:1) [mitochondrial membrane]
   Genes: CRD1 [YDL142C]

2971. CL synthase (1-16:0, 2-18:1, 3-16:1, 4-18:1), mitochondrial membrane, EC 2.7.8.41
   CDP-diacylglycerol (1-16:0, 2-18:1) [mitochondrial membrane] + phosphatidylglycerol (1-16:1, 2-18:1) [mitochondrial membrane] + 4334.52 prot_pool [cytoplasm] -> 2 H+ [mitochondrial membrane] + CMP [mitochondrial membrane] + cardiolipin (1-16:0, 2-18:1, 3-16:1, 4-18:1) [mitochondrial membrane]
   Genes: CRD1 [YDL142C]

2972. CL synthase (1-16:1, 2-18:1, 3-16:1, 4-18:1), mitochondrial membrane, EC 2.7.8.41
   CDP-diacylglycerol (1-16:1, 2-18:1) [mitochondrial membrane] + phosphatidylglycerol (1-16:1, 2-18:1) [mitochondrial membrane] + 4334.52 prot_pool [cytoplasm] -> 2 H+ [mitochondrial membrane] + CMP [mitochondrial membrane] + cardiolipin (1-16:1, 2-18:1, 3-16:1, 4-18:1) [mitochondrial membrane]
   Genes: CRD1 [YDL142C]

2973. PG phospholipase C (1-16:1, 2-18:1), mitochondrial membrane, EC 3.1.4.-
   H2O [mitochondrial membrane] + phosphatidylglycerol (1-16:1, 2-18:1) [mitochondrial membrane] + 3.33391 prot_pool [cytoplasm] -> 2 H+ [mitochondrial membrane] + glycerol 3-phosphate [mitochondrial membrane] + diglyceride (1-16:1, 2-18:1) [mitochondrial membrane]
   Genes: PGC1 [YPL206C]

2974. phosphatidylglycerolphosphate synthase (1-16:0, 2-16:1), mitochondrial membrane, EC 2.7.8.5
   CDP-diacylglycerol (1-16:0, 2-16:1) [mitochondrial membrane] + glycerol 3-phosphate [mitochondrial membrane] + 7.04772 prot_pool [cytoplasm] -> CMP [mitochondrial membrane] + 3-(3-sn-phosphatidyl)-sn-glycerol 1-phosphate (1-16:0, 2-16:1) [mitochondrial membrane]
   Genes: PGS1 [YCL004W]

2975. PGP phosphatase (1-16:0, 2-16:1), mitochondrial membrane, EC 3.1.3.27
   3-(3-sn-phosphatidyl)-sn-glycerol 1-phosphate (1-16:0, 2-16:1) [mitochondrial membrane] + H2O [mitochondrial membrane] + 0.242419 prot_pool [cytoplasm] -> 2 H+ [mitochondrial membrane] + phosphatidylglycerol (1-16:0, 2-16:1) [mitochondrial membrane] + phosphate [mitochondrial membrane]
   Genes: GEP4 [YHR100C]

2976. CL synthase (1-16:0, 2-16:1, 3-16:0, 4-16:1), mitochondrial membrane, EC 2.7.8.41
   CDP-diacylglycerol (1-16:0, 2-16:1) [mitochondrial membrane] + phosphatidylglycerol (1-16:0, 2-16:1) [mitochondrial membrane] + 4334.52 prot_pool [cytoplasm] -> 2 H+ [mitochondrial membrane] + CMP [mitochondrial membrane] + cardiolipin (1-16:0, 2-16:1, 3-16:0, 4-16:1) [mitochondrial membrane]
   Genes: CRD1 [YDL142C]

2977. CL (1-16:0, 2-16:1, 3-16:0, 4-16:1) phospholipase (1-position), mitochondrial membrane, EC 3.5.1.-
   H2O [mitochondrial membrane] + cardiolipin (1-16:0, 2-16:1, 3-16:0, 4-16:1) [mitochondrial membrane] + 9.12998 prot_pool [cytoplasm] -> H+ [mitochondrial membrane] + monolysocardiolipin (2-16:1, 3-16:0, 4-16:1) [mitochondrial membrane] + palmitate [mitochondrial membrane]
   Genes: CLD1 [YGR110W]

2978. CL (1-16:0, 2-16:1, 3-16:0, 4-16:1) phospholipase (3-position), mitochondrial membrane, EC 3.5.1.-
   H2O [mitochondrial membrane] + cardiolipin (1-16:0, 2-16:1, 3-16:0, 4-16:1) [mitochondrial membrane] + 9.12998 prot_pool [cytoplasm] -> H+ [mitochondrial membrane] + palmitate [mitochondrial membrane] + monolysocardiolipin (1-16:0, 2-16:1, 4-16:1) [mitochondrial membrane]
   Genes: CLD1 [YGR110W]

2979. cardiolipin (1-16:0, 2-16:1, 3-16:0, 4-16:1) [mitochondrial membrane] SLIME rxn
   cardiolipin (1-16:0, 2-16:1, 3-16:0, 4-16:1) [mitochondrial membrane] -> 1.35185 cardiolipin backbone [mitochondrial membrane] + 0.512858 C16:0 chain [cytoplasm] + 0.508826 C16:1 chain [cytoplasm]

2980. CL synthase (1-16:1, 2-16:1, 3-16:0, 4-16:1), mitochondrial membrane, EC 2.7.8.41
   CDP-diacylglycerol (1-16:1, 2-16:1) [mitochondrial membrane] + phosphatidylglycerol (1-16:0, 2-16:1) [mitochondrial membrane] + 4334.52 prot_pool [cytoplasm] -> 2 H+ [mitochondrial membrane] + CMP [mitochondrial membrane] + cardiolipin (1-16:1, 2-16:1, 3-16:0, 4-16:1) [mitochondrial membrane]
   Genes: CRD1 [YDL142C]

2981. CL synthase (1-18:0, 2-16:1, 3-16:0, 4-16:1), mitochondrial membrane, EC 2.7.8.41
   CDP-diacylglycerol (1-18:0, 2-16:1) [mitochondrial membrane] + phosphatidylglycerol (1-16:0, 2-16:1) [mitochondrial membrane] + 4334.52 prot_pool [cytoplasm] -> 2 H+ [mitochondrial membrane] + CMP [mitochondrial membrane] + cardiolipin (1-18:0, 2-16:1, 3-16:0, 4-16:1) [mitochondrial membrane]
   Genes: CRD1 [YDL142C]

2982. CL (1-18:0, 2-16:1, 3-16:0, 4-16:1) phospholipase (1-position), mitochondrial membrane, EC 3.5.1.-
   H2O [mitochondrial membrane] + cardiolipin (1-18:0, 2-16:1, 3-16:0, 4-16:1) [mitochondrial membrane] + 0.0897947 prot_pool [cytoplasm] -> H+ [mitochondrial membrane] + monolysocardiolipin (2-16:1, 3-16:0, 4-16:1) [mitochondrial membrane] + stearate [mitochondrial membrane]
   Genes: CLD1 [YGR110W]

2983. CL (1-18:0, 2-16:1, 3-16:0, 4-16:1) phospholipase (3-position), mitochondrial membrane, EC 3.5.1.-
   H2O [mitochondrial membrane] + cardiolipin (1-18:0, 2-16:1, 3-16:0, 4-16:1) [mitochondrial membrane] + 0.0897947 prot_pool [cytoplasm] -> H+ [mitochondrial membrane] + palmitate [mitochondrial membrane] + monolysocardiolipin (1-18:0, 2-16:1, 4-16:1) [mitochondrial membrane]
   Genes: CLD1 [YGR110W]

2984. cardiolipin (1-18:0, 2-16:1, 3-16:0, 4-16:1) [mitochondrial membrane] SLIME rxn
   cardiolipin (1-18:0, 2-16:1, 3-16:0, 4-16:1) [mitochondrial membrane] -> 1.37991 cardiolipin backbone [mitochondrial membrane] + 0.256429 C16:0 chain [cytoplasm] + 0.508826 C16:1 chain [cytoplasm] + 0.284483 C18:0 chain [cytoplasm]

2985. CL synthase (1-18:1, 2-16:1, 3-16:0, 4-16:1), mitochondrial membrane, EC 2.7.8.41
   CDP-diacylglycerol (1-18:1, 2-16:1) [mitochondrial membrane] + phosphatidylglycerol (1-16:0, 2-16:1) [mitochondrial membrane] + 4334.52 prot_pool [cytoplasm] -> 2 H+ [mitochondrial membrane] + CMP [mitochondrial membrane] + cardiolipin (1-18:1, 2-16:1, 3-16:0, 4-16:1) [mitochondrial membrane]
   Genes: CRD1 [YDL142C]

2986. CL synthase (1-16:0, 2-18:1, 3-16:0, 4-16:1), mitochondrial membrane, EC 2.7.8.41
   CDP-diacylglycerol (1-16:0, 2-18:1) [mitochondrial membrane] + phosphatidylglycerol (1-16:0, 2-16:1) [mitochondrial membrane] + 4334.52 prot_pool [cytoplasm] -> 2 H+ [mitochondrial membrane] + CMP [mitochondrial membrane] + cardiolipin (1-16:0, 2-18:1, 3-16:0, 4-16:1) [mitochondrial membrane]
   Genes: CRD1 [YDL142C]

2987. CL (1-16:0, 2-18:1, 3-16:0, 4-16:1) phospholipase (1-position), mitochondrial membrane, EC 3.5.1.-
   H2O [mitochondrial membrane] + cardiolipin (1-16:0, 2-18:1, 3-16:0, 4-16:1) [mitochondrial membrane] + 0.0897947 prot_pool [cytoplasm] -> H+ [mitochondrial membrane] + palmitate [mitochondrial membrane] + monolysocardiolipin (2-18:1, 3-16:0, 4-16:1) [mitochondrial membrane]
   Genes: CLD1 [YGR110W]

2988. CL (1-16:0, 2-18:1, 3-16:0, 4-16:1) phospholipase (3-position), mitochondrial membrane, EC 3.5.1.-
   H2O [mitochondrial membrane] + cardiolipin (1-16:0, 2-18:1, 3-16:0, 4-16:1) [mitochondrial membrane] + 0.0897947 prot_pool [cytoplasm] -> H+ [mitochondrial membrane] + palmitate [mitochondrial membrane] + monolysocardiolipin (1-16:0, 2-18:1, 4-16:1) [mitochondrial membrane]
   Genes: CLD1 [YGR110W]